# Aminobenzoate degradation - Azospirillum brasilense Sp 7
KEGG pathway abf00627
Organism: Azospirillum brasilense Sp 7 (Prokaryotes > Bacteria > Alphaproteobacteria > Azospirillum)
The steps and any description are KEGG's general ones. This genome's genes are matched to them by orthology.
Class: Metabolism > Xenobiotics biodegradation and metabolism

Reactions
- Anthranilate => Anthraniloyl-CoA. ATP + Anthranilate + CoA <=> AMP + Diphosphate + Anthraniloyl-CoA (R00982, EC 6.2.1.32). Catalysed by 2-aminobenzoate-CoA ligase: AMK58_18200.
- Benzoyl phosphate => Benzoate. Benzoyl phosphate + H2O <=> Benzoate + Orthophosphate (R01421, EC 3.6.1.7). Catalysed by acylphosphatase: AMK58_26920.
- Phenol => 4-Hydroxybenzoate. 4-Hydroxybenzoate <=> Phenol + CO2 (R01238, EC 4.1.1.61). Catalysed by flavin prenyltransferase: AMK58_05165.
- Crotonoyl-CoA => (S)-3-Hydroxybutanoyl-CoA. (S)-3-Hydroxybutanoyl-CoA <=> Crotonoyl-CoA + H2O (R03026, EC 4.2.1.17). Catalysed by enoyl-CoA hydratase: AMK58_00900.
- Benzamide => Benzoate. Benzamide + H2O <=> Benzoate + Ammonia (R05590, EC 3.5.1.4). Catalysed by amidase: AMK58_03175, AMK58_22190, AMK58_26020.
- 3-Hydroxy-5-oxohexanoate => 3-Hydroxy-5-oxohexanoyl-CoA. 3-Hydroxy-5-oxohexanoate + Acetyl-CoA <=> 3-Hydroxy-5-oxohexanoyl-CoA + Acetate (R07832, EC 2.8.3.8). Catalysed by acetate CoA/acetoacetate CoA-transferase alpha subunit: AMK58_28275; acetate CoA/acetoacetate CoA-transferase beta subunit: AMK58_28280.
- Links 4-Nitrobenzoate and 4-Hydroxylaminobenzoate. 4-Nitrobenzoate + 2 NADPH + 2 H+ <=> 4-Hydroxylaminobenzoate + 2 NADP+ + H2O (R13557, EC 1.7.1.-). Catalysed by 4-nitrobenzoate reductase: AMK58_24225.
